Peptidoglycan biosynthesis in Lacticaseibacillus rhamnosus
Subsystem of Lactobacillus rhamnosus strain ASCC 1521 (Tjmoutinho/Lactobacillus), a genome-scale metabolic model of Lacticaseibacillus rhamnosus. It holds 7 reactions and 5 genes.
The model file names no subsystems; reactions are grouped by the subsystem or pathway that their identifiers have in BiGG, VMH, KEGG or MetaCyc, so a group may be only a fragment of its pathway.

1. UDP-N-acetylmuramoyl-L-alanyl-D-glutamate:L-lysine gamma-ligase (ADP-forming) (rxn02009_c), EC 6.3.2.7
   ATP + L-Lysine + UDP-N-acetylmuramoyl-L-alanyl-D-glutamate <=> ADP + Phosphate + H+ + UDP-N-acetylmuramoyl-L-alanyl-D-glutamyl-L-lysine  (cytosol)
   Genes: 47715_._211_._peg_._1797

2. Undecaprenyl-diphosphate phosphohydrolase (rxn03901_c), EC 3.6.1.27
   H2O + Bactoprenyl diphosphate => Phosphate + 2 H+ + Undecaprenylphosphate  (cytosol)
   Genes: 47715_._211_._peg_._1344

3. UDPMurAc(oyl-L-Ala-D-gamma-Glu-L-Lys-D-Ala-D-Ala):undecaprenyl-phosphate phospho-N-acetylmuramoyl-pentapeptide-transferase (rxn03903_c), EC 2.7.8.13
   Undecaprenylphosphate + UDPMurAc(oyl-L-Ala-D-gamma-Glu-L-Lys-D-Ala-D-Ala) <=> UMP + MurAc(oyl-L-Ala-D-gamma-Glu-L-Lys-D-Ala-D-Ala)-diphospho- undecaprenol  (cytosol)
   Genes: 47715_._211_._peg_._2462

4. UDP-N-acetylmuramoyl-L-alanyl-gamma-D-glutamyl-meso-2,6-diaminopimeloyl-D-alanyl-D-alanine:undecaprenyl-phosphate phospho-N-acetylmuramoyl-pentapeptide-transferase (rxn03904_c), EC 2.7.8.13
   Undecaprenylphosphate + UDP-N-acetylmuramoyl-L-alanyl-D-glutamyl-6-carboxy-L-lysyl-D-alanyl- D-alanine <=> UMP + Undecaprenyl-diphospho-N-acetylmuramoyl-L-alanyl-D-glutamyl-meso-2-6-diaminopimeloyl-D-alanyl-D-alanine  (cytosol)
   Genes: 47715_._211_._peg_._2462

5. UDP-N-acetyl-D-glucosamine:undecaprenyl-diphospho-N-acetylmuramoyl-L-alanyl-gamma-D-glutamyl-meso-2,6-diaminopimeloyl-D-alanyl-D-alanine 4-beta-N-acetylglucosaminlytransferase (rxn03408_c), EC 2.4.1.227
   UDP-N-acetylglucosamine + Undecaprenyl-diphospho-N-acetylmuramoyl-L-alanyl-D-glutamyl-meso-2-6-diaminopimeloyl-D-alanyl-D-alanine <=> UDP + Undecaprenyl-diphospho-N-acetylmuramoyl--N-acetylglucosamine-L-ala-D-glu-meso-2-6-diaminopimeloyl-D-ala-D-ala  (cytosol)
   Genes: 47715_._211_._peg_._2464

6. UDP-N-acetyl-D-glucosamine:N-acetyl-alpha-D-muramyl(oyl-L-Ala-gamma-D-Glu-L-Lys-D-Ala-D-Ala)-diphosphoundecaprenol 4-beta-N-acetylglucosaminlytransferase (rxn03933_c), EC 2.4.1.227
   UDP-N-acetylglucosamine + MurAc(oyl-L-Ala-D-gamma-Glu-L-Lys-D-Ala-D-Ala)-diphospho- undecaprenol <=> UDP + Undecaprenyl-diphospho-N-acetylmuramoyl-(N-acetylglucosamine)-L-alanyl-gamma-D-glutamyl-L-lysyl-D-alanyl-D-alanine  (cytosol)
   Genes: 47715_._211_._peg_._2464

7. Undecaprenyl-diphospho-N-acetylmuramoyl-(N-acetylglucosamine)-L-alanyl-gamma-D-glutamyl-L-lysyl-D-alanyl-D-alanine:ammonia ligase (ADP-forming) (rxn03407_c), EC 6.3.5.-
   ATP + NH3 + Undecaprenyl-diphospho-N-acetylmuramoyl-(N-acetylglucosamine)-L-alanyl-gamma-D-glutamyl-L-lysyl-D-alanyl-D-alanine => ADP + Phosphate + H+ + Undecaprenyl-diphospho-N-acetylmuramoyl-(N-acetylglucosamine)-L-alanyl-D-isoglutaminyl-L-lysyl-D-alanyl-D-alanine  (cytosol)
   Genes: 47715_._211_._peg_._1015